Results_151012_ethanol_0.25_iMM904_NADcorrected_1127_FTHFLm_YPEtoh_g_m_n_c (tlawrence3/Tasmanian-Devil): Fructose and mannose metabolism
Organism: Saccharomyces cerevisiae S288C
4 reactions and 5 genes.
The model file names no subsystems; reactions are grouped by the subsystem or pathway that their identifiers have in BiGG, VMH, KEGG or MetaCyc, so a group may be only a fragment of its pathway.

- GMP + D Mannose 1 phosphate → GDP D mannose in the cytosol. Mannose 1 phosphate guanylyltransferase (EC 2.7.7.13), encoded by PSA1 [YDL055C].
- D_Glucose → D_Sorbitol in the cytosol. D sorbitol reductase (EC 1.1.1.19, 1.1.1.2, 1.1.1.21), encoded by GRE3 [YHR104W].
- D Fructose 2 6 bisphosphate → D Fructose 6 phosphate in the cytosol. Fructose 2 6 bisphosphate 2 phosphatase (EC 3.1.3.46), encoded by FBP26 [YJL155C].
- D Fructose 6 phosphate → D Fructose 2 6 bisphosphate in the cytosol. 6 phosphofructo 2 kinase (EC 2.7.1.105), encoded by PFK26 [YIL107C] or PFK27 [YOL136C].

Genes: FBP26, PSA1, PFK26, PFK27, GRE3